Calvin-Benson-Bassham cycle in an organism or community that the file does not name
Subsystem of Generated by homology with MetaCyc database (JunGeng/Microbiota-D3), a genome-scale metabolic model of an organism or community that the file does not name. It holds 7 reactions and 6 genes.

1. fructose-bisphosphate aldolase;fructose-1,6-bisphosphate aldolase;D-fructose-1,6-bisphosphate D-glyceraldehyde-3-phosphate-lyase (glycerone-phosphate-forming);fructose bisphosphate aldolase;D-fructose 1,6-bisphosphate aldolase (F16ALDOLASE-RXN), EC 4.1.2.13
   beta-D-fructose 1,6-bisphosphate ⇌ glycerone phosphate + D-glyceraldehyde 3-phosphate  (system)
   Genes: WP_022362367.1
   Rhea 14732; KEGG R01068

2. triose phosphate isomerase;D-glyceraldehyde-3-phosphate aldose-ketose-isomerase;triosephosphate isomerase;triose-phosphate isomerase (TRIOSEPISOMERIZATION-RXN), EC 5.3.1.1
   D-glyceraldehyde 3-phosphate ⇌ glycerone phosphate  (system)
   Genes: WP_008118245.1
   Rhea 18588; KEGG R01015

3. transketolase;D-fructose 6-phosphate:D-glyceraldehyde-3-phosphate glycolaldehydetransferase (2TRANSKETO-RXN), EC 2.2.1.1
   D-erythrose 4-phosphate + D-xylulose 5-phosphate ⇌ beta-D-fructofuranose 6-phosphate + D-glyceraldehyde 3-phosphate  (system)
   Genes: WP_008121041.1
   Rhea 27629; KEGG R01830, R01067

4. transketolase;sedoheptulose-7-phosphate:D-glyceraldehyde-3-phosphate glycoaldehyde transferase (1TRANSKETO-RXN), EC 2.2.1.1
   Sedoheptulose7-phosphate + D-glyceraldehyde 3-phosphate ⇌ ribose-5-phosphate + D-xylulose 5-phosphate  (system)
   Genes: WP_008121041.1
   Rhea 10511; KEGG R01641

5. ribose-5-phosphate isomerase;ribose-5-phosphate isomerase A;ribose 5-phosphate isomerase (RIB5PISOM-RXN), EC 5.3.1.6
   ribose-5-phosphate ⇌ D-ribulose 5-phosphate  (system)
   Genes: WP_008117676.1
   Rhea 14660; KEGG R01056

6. ribulose-phosphate 3-epimerase;ribulose phosphate 3-epimerase;pentose-5-phosphate 3-epimerase (RIBULP3EPIM-RXN), EC 5.1.3.1
   D-ribulose 5-phosphate ⇌ D-xylulose 5-phosphate  (system)
   Genes: WP_008119614.1
   Rhea 13680; KEGG R01529

7. phosphoglycerate kinase;3-phosphoglycerate kinase (PHOSGLYPHOS-RXN), EC 2.7.2.3
   ATP + 3-phospho-D-glycerate ⇌ ADP + 3-phospho-D-glyceroyl-phosphate  (system)
   Genes: WP_008118243.1 or WP_008118245.1
   Rhea 14804; KEGG R01512

Genes: WP_022362367.1, WP_008121041.1, WP_008119614.1, WP_008117676.1, WP_008118245.1, WP_008118243.1